# Quorum sensing - Gluconobacter oxydans DSM 3504
KEGG pathway goy02024
Organism: Gluconobacter oxydans DSM 3504 (Prokaryotes > Bacteria > Alphaproteobacteria > Gluconobacter)
Genes are placed on KEGG's reference pathway by orthology. The organism may not use every step.
Class: Cellular Processes > Cellular community - prokaryotes

Genes:
- hfq (GLS_c04800): putative RNA-binding protein Hfq [K03666]
- trpE (GLS_c24290): anthranilate synthase component 1 [K01657; EC 4.1.3.27]
- trpG (GLS_c24300): putative anthranilate synthase component 2 [K01658; EC 4.1.3.27]
- GLS_c18890: 3-deoxy-D-arabinoheptulosonate-7-phosphate synthase [K01626; EC 2.5.1.54]
- GLS_c15240: putative spermidine/putrescine-like periplasmic-binding protein [K02055]
- GLS_c15250: putative ABC-type spermidine/putrescine-like transport systems ATPase component [K02052]
- GLS_c14550: AMP-dependent ligase [K01897; EC 6.2.1.3]
- GLS_c08950: putative FUR family transcriptional regulator [K09823]
- ribD (GLS_c10550): riboflavin biosynthesis protein RibD [K11752; EC 3.5.4.26, 1.1.1.193]
- oprM8 (GLS_c23370): outer membrane efflux protein OprM [K18139]
- oprM3 (GLS_c07750): outer membrane efflux protein OprM [K18139]
- dppA (GLS_c18420): periplasmic dipeptide transport protein DppA [K02035]
- GLS_c22300: putative peptide/nickel ABC transporter substrate-binding protein [K02035]
- GLS_c22290: putative peptide/nickel ABC transporter permease [K02033]
- GLS_c07460: putative peptide transport system permease protein [K02033]
- GLS_c22280: putative peptide/nickel ABC transporter permease [K02034]
- gsiD (GLS_c07470): putative glutathione transport system permease protein GsiD [K02034]
- GLS_c07450: putative peptide ABC transporter ATP-binding protein [K02031]
- GLS_c19450: YidC/Oxa1 family membrane protein insertase [K03217]
- secE (GLS_c13920): putative preprotein translocase subunit SecE [K03073]
- secY (GLS_c03800): preprotein translocase subunit SecY [K03076]
- GLS_c19180: protein translocase subunit YajC [K03210]
- secA (GLS_c17940): protein translocase subunit SecA [K03070; EC 7.4.2.8]
- ftsY (GLS_c15670): signal recognition particle-docking protein FtsY [K03110]
- secB1 (GLS_c20010): protein translocase protein SecB [K03071]
- secB2 (GLS_c23820): protein translocase protein SecB [K03071]
- ffh (GLS_c02240): signal recognition particle protein Ffh [K03106; EC 3.6.5.4]
- GLS_c10690: phosphoesterase [K01114; EC 3.1.4.3]
- plcN (GLS_c22930): Non-hemolytic phospholipase C [K01114; EC 3.1.4.3]
